A KEGG organism pathway
Organism: Enterococcus faecium Aus0004 (Prokaryotes > Bacteria > Bacilli > Enterococcus)
Genes are placed on KEGG's reference pathway by orthology. The organism may not use every step.

[Reactions]
* Nicotinate D-ribonucleotide <=> Deamino-NAD+. ATP + Nicotinate D-ribonucleotide <=> Diphosphate + Deamino-NAD+ (R03005, EC 2.7.7.18). Catalysed by nicotinate-nucleotide adenylyltransferase: nadD (EFAU004_01311).
* Deamino-NAD+ => NAD+. ATP + Deamino-NAD+ + Ammonia <=> AMP + Diphosphate + NAD+ (R00189, EC 6.3.1.5). Catalysed by NAD+ synthase: nadE (EFAU004_02352).
* Nicotinate D-ribonucleotide <=> Nicotinate. Nicotinate D-ribonucleotide + Diphosphate + ADP + Orthophosphate <=> Nicotinate + 5-Phospho-alpha-D-ribose 1-diphosphate + ATP + H2O + H+ (R01724, EC 6.3.4.21). Catalysed by nicotinate phosphoribosyltransferase: EFAU004_02353.
* Nicotinate D-ribonucleoside <=> Nicotinate. Nicotinate D-ribonucleoside + Orthophosphate <=> Nicotinate + alpha-D-Ribose 1-phosphate + H+ (R02295, EC 2.4.2.1). Catalysed by purine-nucleoside phosphorylase: EFAU004_00085; purine-nucleoside phosphorylase: deoD (EFAU004_00086).
* Nicotinamide D-ribonucleotide <=> NAD+. ATP + Nicotinamide D-ribonucleotide <=> Diphosphate + NAD+ (R00137, EC 2.7.7.18). Catalysed by nicotinate-nucleotide adenylyltransferase: nadD.
* NAD+ => NADP+. ATP + NAD+ <=> ADP + NADP+ (R00104, EC 2.7.1.23). Catalysed by NAD+ kinase: ppnK (EFAU004_02476).
* NAD+ => Nicotinamide. NAD+ + Histone N6-acetyl-L-lysine + H2O <=> Nicotinamide + Histone-L-lysine + O-Acetyl-ADP-ribose + H+ (R10633, EC 2.3.1.286). Catalysed by NAD-dependent protein deacetylase/lipoamidase: EFAU004_00195.
* NAD+ => Nicotinamide. NAD+ + Protein N6-acetyl-L-lysine + H2O <=> Nicotinamide + Protein lysine + O-Acetyl-ADP-ribose + H+ (R10634, EC 2.3.1.286). Catalysed by NAD-dependent protein deacetylase/lipoamidase: EFAU004_00195.
* Nicotinamide-beta-riboside <=> Nicotinamide. Nicotinamide-beta-riboside + Orthophosphate <=> Nicotinamide + alpha-D-Ribose 1-phosphate (R02294, EC 2.4.2.1). Catalysed by purine-nucleoside phosphorylase: EFAU004_00085; purine-nucleoside phosphorylase: deoD.

Name of this pathway: Nicotinate and nicotinamide metabolism - Enterococcus faecium Aus0004
KEGG pathway efc00760
Class: Metabolism > Metabolism of cofactors and vitamins
